A KEGG organism pathway
Organism: Synechococcus sp. WH 8109 (Prokaryotes > Bacteria > Cyanobacteriota > Synechococcus)
The steps and any description are KEGG's general ones. This genome's genes are matched to them by orthology.

## Reactions
beta-Alanine => Pantothenate. ATP + (R)-Pantoate + beta-Alanine <=> AMP + Diphosphate + Pantothenate (R02473, EC 6.3.2.1). Catalysed by pantoate ligase / CMP/dCMP kinase: panC (Syncc8109_0433).
3-Ureidopropionate <=> beta-Alanine. 3-Ureidopropionate + H2O <=> beta-Alanine + CO2 + Ammonia (R00905, EC 3.5.1.6). Catalysed by beta-ureidopropionase / N-carbamoyl-L-amino-acid hydrolase: Syncc8109_2692.
3-Aminopropanal => beta-Alanine. 3-Aminopropanal + NAD+ + H2O <=> beta-Alanine + NADH + H+ (R00904, EC 1.2.1.3). Catalysed by aldehyde dehydrogenase (NAD+): Syncc8109_0544.
4-Aminobutyraldehyde => 4-Aminobutanoate. 4-Aminobutyraldehyde + NAD+ + H2O <=> 4-Aminobutanoate + NADH + H+ (R02549, EC 1.2.1.3). Catalysed by aldehyde dehydrogenase (NAD+): Syncc8109_0544.

The pathway described above: beta-Alanine metabolism - Synechococcus sp. WH 8109
KEGG pathway syh00410
Class: Metabolism > Metabolism of other amino acids
